Cardiolipin Biosynthesis CL(11:0/14:0/i-19:0/24:0) (PW185966)

Organism: Homo sapiens
Category: Metabolic

Summary
Cardiolipin (CL) is an important component of the inner mitochondrial membrane where it constitutes about 20% of the total lipid composition. It is essential for the optimal function of numerous enzymes that are involved in mitochondrial energy metabolism (Wikipedia). Cardiolipin biosynthesis occurs mainly in the mitochondria, but there also exists an alternative synthesis route for CDP-diacylglycerol that takes place in the endoplasmic reticulum. This second route may supplement this pathway. All membrane-localized enzymes are coloured dark green in the image. First, dihydroxyacetone phosphate (or glycerone phosphate) from glycolysis is used by the cytosolic enzyme glycerol-3-phosphate dehydrogenase [NAD(+)] to synthesize sn-glycerol 3-phosphate. Second, the mitochondrial outer membrane enzyme glycerol-3-phosphate acyltransferase esterifies an acyl-group to the sn-1 position of sn-glycerol 3-phosphate to form 1-acyl-sn-glycerol 3-phosphate (lysophosphatidic acid or LPA). Third, the enzyme 1-acyl-sn-glycerol-3-phosphate acyltransferase converts LPA into phosphatidic acid (PA or 1,2-diacyl-sn-glycerol 3-phosphate) by esterifying an acyl-group to the sn-2 position of the glycerol backbone. PA is then transferred to the inner mitochondrial membrane to continue cardiolipin synthesis. Fourth, magnesium-dependent phosphatidate cytidylyltransferase catalyzes the conversion of PA into CDP-diacylglycerol. Fifth, CDP-diacylglycerol--glycerol-3-phosphate 3-phosphatidyltransferase synthesizes phosphatidylglycerophosphate (PGP). Sixth, phosphatidylglycerophosphatase and protein-tyrosine phosphatase dephosphorylates PGP to form phosphatidylglycerol (PG). Last, cardiolipin synthase catalyzes the synthesis of cardiolipin by transferring a phosphatidyl group from a second CDP-diacylglycerol to PG. It requires a divalent metal cation cofactor.

References
PMID 16678169, PMID 21173190, PMID 22409430, PMID 18238778, PMID 16460752